Pathway: Glycine, serine and threonine metabolism - Chlamydia trachomatis L2b/CV204
KEGG pathway ctrv00260
Organism: Chlamydia trachomatis L2b/CV204 (Prokaryotes > Bacteria > Chlamydiota > Chlamydia)
The steps and any description are KEGG's general ones. This genome's genes are matched to them by orthology.
Class: Metabolism > Amino acid metabolism

[Reactions]
- L-Aspartate => 4-Phospho-L-aspartate. ATP + L-Aspartate <=> ADP + 4-Phospho-L-aspartate (R00480, EC 2.7.2.4). Catalysed by aspartate kinase: L2BCV204_00375.
- 4-Phospho-L-aspartate => L-Aspartate 4-semialdehyde. L-Aspartate 4-semialdehyde + Orthophosphate + NADP+ <=> 4-Phospho-L-aspartate + NADPH + H+ (R02291, EC 1.2.1.11). Catalysed by aspartate-semialdehyde dehydrogenase: L2BCV204_00376.
- Glycine <=> L-Serine. 5,10-Methylenetetrahydrofolate + Glycine + H2O <=> Tetrahydrofolate + L-Serine (R00945, EC 2.1.2.1). Catalysed by glycine hydroxymethyltransferase: L2BCV204_00450.
- Dihydrolipoylprotein => Lipoylprotein. Dihydrolipoylprotein + NAD+ <=> Lipoylprotein + NADH + H+ (R03815, EC 1.8.1.4). Catalysed by dihydrolipoyl dehydrogenase: L2BCV204_00584.
- L-Serine => Phosphatidylserine. CDP-diacylglycerol + L-Serine <=> CMP + Phosphatidylserine (R01800, EC 2.7.8.8). Catalysed by CDP-diacylglycerol---serine O-phosphatidyltransferase: L2BCV204_00879.
- L-Serine => L-Tryptophan. L-Serine + Indoleglycerol phosphate <=> L-Tryptophan + D-Glyceraldehyde 3-phosphate + H2O (R02722, EC 4.2.1.20). Catalysed by tryptophan synthase alpha chain: L2BCV204_00171; tryptophan synthase beta chain: L2BCV204_00170.
- 2-Phospho-D-glycerate <=> 3-Phospho-D-glycerate (R01518, EC 5.4.2.11). Catalysed by 2,3-bisphosphoglycerate-dependent phosphoglycerate mutase: L2BCV204_00762.

[Other genes on the map]
- L2BCV204_00287: glycine cleavage system protein H [K02437]
